Phenylalanine, tyrosine and tryptophan biosynthesis in an organism or community that the file does not name
Subsystem of athaliana (AuReMe/aureme_docker), a genome-scale metabolic model of an organism or community that the file does not name. It holds 18 reactions and 60 genes.

1. prephenate dehydratase family protein (R00691_c), EC 4.2.1.91
   L-Arogenate → L-Phenylalanine + H2O_c + CO2_c  (cytosol)

2. prephenate dehydratase family protein (R01373_c), EC 4.2.1.51
   Prephenate ⇌ Phenylpyruvate + H2O_c + CO2_c  (cytosol)

3. 2-dehydro-3-deoxyphosphoheptonate aldolase, putative / 3-deoxy-D-arabino-heptulosonate 7-phosphate synthase, putative / DAHP synthetase, putative (R01826_c), EC 2.5.1.54
   Phosphoenolpyruvate_c + D-Erythrose 4-phosphate + H2O_c → 2-Dehydro-3-deoxy-D-arabino-heptonate 7-phosphate + Orthophosphate_c  (cytosol)
   Genes: Q9SK84_AT1G22410 or Q41923_AT1G22410 or Q00218_AT4G33510 or B9DHW4_AT4G33510 or F4JIZ3_AT4G33510 or Q570U9_AT4G33510 or P29976_AT4G39980

4. 3-dehydroquinate synthase, putative (R03083_c), EC 4.2.3.4
   2-Dehydro-3-deoxy-D-arabino-heptonate 7-phosphate → 3-Dehydroquinate + Orthophosphate_c  (cytosol)
   Genes: Q8VYV7_AT5G66120

5. 3-phosphoshikimate 1-carboxyvinyltransferase, putative / 5-enolpyruvylshikimate-3-phosphate, putative / EPSP synthase, putative (R03460_c), EC 2.5.1.19
   Phosphoenolpyruvate_c + Shikimate 3-phosphate ⇌ Orthophosphate_c + 5-O-(1-Carboxyvinyl)-3-phosphoshikimate  (cytosol)
   Genes: Q9FVP6_AT1G48860 or F4I035_AT1G48860 or Q8LC97_AT1G48860 or P05466_AT2G45300

6. chorismate synthase, putative / 5-enolpyruvylshikimate-3-phosphate phospholyase, putative (R01714_c), EC 4.2.3.5
   5-O-(1-Carboxyvinyl)-3-phosphoshikimate → Chorismate + Orthophosphate_c  (cytosol)
   Genes: P57720_AT1G48850 or F4I032_AT1G48850 or F4I033_AT1G48850 or Q0WUP7_AT1G48850

7. anthranilate synthase beta subunit, putative (R00985_c), EC 4.1.3.27
   Chorismate + NH3_c → Anthranilate + Pyruvate_c + H2O_c  (cytosol)
   Genes: Q9FXK1_AT1G24807 or Q9FE37_AT1G24909 or Q42565_AT1G25220 or F4IAW5_AT1G25220 or Q9FXK1_AT1G25220 or P32069_AT2G29690 or Q944Q5_AT3G55870 or F4IY44_AT3G55870 or P32068_AT5G05730 or F4K0T5_AT5G05730 or Q9FJM5_AT5G57890

8. anthranilate phosphoribosyltransferase (R01073_c), EC 2.4.2.18
   N-(5-Phospho-D-ribosyl)anthranilate + Pyrophosphate_c ⇌ Anthranilate + 5-Phospho-alpha-D-ribose 1-diphosphate  (cytosol)
   Genes: Q02166_AT5G17990

9. tryptophan synthase, alpha subunit, putative (R02722_c), EC 4.2.1.20
   L-Serine_c + Indoleglycerol phosphate ⇌ L-Tryptophan + (2R)-2-Hydroxy-3-(phosphonooxy)-propanal_c + H2O_c  (cytosol)
   Genes: Q42529_AT3G54640 or O22765_AT4G02610 or P25269_AT4G27070 or Q0WS13_AT4G27070 or Q9FFW8_AT5G38530 or P14671_AT5G54810 or Q0WUI8_AT5G54810 or Q56YC7_AT5G54810

10. tryptophan synthase, alpha subunit, putative (R02340_c), EC 4.1.2.8
   Indoleglycerol phosphate ⇌ Indole + (2R)-2-Hydroxy-3-(phosphonooxy)-propanal_c  (cytosol)

11. anthranilate synthase beta subunit, putative (R00986_c), EC 4.1.3.27
   Chorismate + L-Glutamine_c → Anthranilate + Pyruvate_c + L-Glutamate_c  (cytosol)
   Genes: Q9FXK1_AT1G24807 or Q9FE37_AT1G24909 or Q42565_AT1G25220 or F4IAW5_AT1G25220 or Q9FXK1_AT1G25220 or P32069_AT2G29690 or Q944Q5_AT3G55870 or F4IY44_AT3G55870 or P32068_AT5G05730 or F4K0T5_AT5G05730 or Q9FJM5_AT5G57890

12. aspartate aminotransferase, cytoplasmic isozyme 2 / transaminase A (ASP4) (R00734_c), EC 2.6.1.57
   L-Tyrosine + 2-Oxoglutarate_c ⇌ 3-(4-Hydroxyphenyl)pyruvate + L-Glutamate_c  (cytosol)

13. chorismate mutase, putative (R01715_c), EC 5.4.99.5
   Chorismate ⇌ Prephenate  (cytosol)
   Genes: Q9C544_AT1G69370 or P42738_AT3G29200 or Q9S7H4_AT5G10870

14. tRNA synthetase beta subunit family protein (R03660_c), EC 6.1.1.20
   ATP_c + L-Phenylalanine + tRNA(Phe)_c → AMP_c + Pyrophosphate_c + L-Phenylalanyl-tRNA(Phe)_c  (cytosol)
   Genes: Q9SGE9_AT1G72550 or F4IDD6_AT1G72550 or Q94K73_AT3G58140 or Q9T034_AT4G39280 or F4JVC5_AT4G39280

15. shikimate kinase, putative (R02412_c), EC 2.7.1.71
   ATP_c + Shikimate → ADP_c + Shikimate 3-phosphate  (cytosol)
   Genes: Q9SJ05_AT2G21940 or A8MRG1_AT2G21940 or F4IIJ2_AT2G21940 or Q8GY88_AT4G39540 or F4JW33_AT4G39540

16. tRNA synthetase class I (W and Y) family protein (R02918_c), EC 6.1.1.1
   ATP_c + L-Tyrosine + tRNA(Tyr)_c → AMP_c + Pyrophosphate_c + L-Tyrosyl-tRNA(Tyr)_c  (cytosol)
   Genes: Q8S9J2_AT2G33840 or P93018_AT2G33840 or Q0WSB1_AT2G33840 or Q9M876_AT3G02660

17. indole-3-glycerol phosphate synthase (IGPS) (R03508_c), EC 4.1.1.48
   1-(2-Carboxyphenylamino)-1'-deoxy-D-ribulose 5'-phosphate → Indoleglycerol phosphate + CO2_c + H2O_c  (cytosol)
   Genes: Q1EBW5_AT2G04400 or P49572_AT2G04400 or Q8GYM9_AT2G04400 or Q9LUB2_AT5G48220 or A8MS79_AT5G48220 or F4K083_AT5G48220

18. EMB3004,MEE32 (EMBRYO DEFECTIVE 3004), 3-dehydroquinate dehydratase, NADP binding , binding , catalytic, shikimate 5-dehydrogenase (R02413_c), EC 1.1.1.25, 4.2.1.10
   Shikimate + NADP+ ⇌ 3-Dehydroshikimate + NADPH + H+_c  (cytosol)
   Genes: Q9SQT8_AT3G06350

Genes: Q9FXK1_AT1G24807, Q9FE37_AT1G24909, Q42565_AT1G25220, F4IAW5_AT1G25220, Q9FXK1_AT1G25220, P32069_AT2G29690, Q944Q5_AT3G55870, F4IY44_AT3G55870, P32068_AT5G05730, F4K0T5_AT5G05730, Q9FJM5_AT5G57890, Q02166_AT5G17990, P57720_AT1G48850, F4I032_AT1G48850, F4I033_AT1G48850, Q0WUP7_AT1G48850, Q9C544_AT1G69370, P42738_AT3G29200, Q9S7H4_AT5G10870, Q9SK84_AT1G22410, Q41923_AT1G22410, Q00218_AT4G33510, B9DHW4_AT4G33510, F4JIZ3_AT4G33510, Q570U9_AT4G33510, P29976_AT4G39980, Q9SJ05_AT2G21940, A8MRG1_AT2G21940, F4IIJ2_AT2G21940, Q8GY88_AT4G39540, F4JW33_AT4G39540, Q42529_AT3G54640, O22765_AT4G02610, P25269_AT4G27070, Q0WS13_AT4G27070, Q9FFW8_AT5G38530, P14671_AT5G54810, Q0WUI8_AT5G54810, Q56YC7_AT5G54810, Q8S9J2_AT2G33840, P93018_AT2G33840, Q0WSB1_AT2G33840, Q9M876_AT3G02660, Q8VYV7_AT5G66120, Q9FVP6_AT1G48860, F4I035_AT1G48860, Q8LC97_AT1G48860, P05466_AT2G45300, Q1EBW5_AT2G04400, P49572_AT2G04400, Q8GYM9_AT2G04400, Q9LUB2_AT5G48220, A8MS79_AT5G48220, F4K083_AT5G48220, Q9SGE9_AT1G72550, F4IDD6_AT1G72550, Q94K73_AT3G58140, Q9T034_AT4G39280, F4JVC5_AT4G39280, Q9SQT8_AT3G06350